Lactobacillus plantarum strain SF15C (Tjmoutinho/Lactobacillus): superpathway of chorismate metabolism
Organism: Lactiplantibacillus plantarum
3 reactions and 2 genes.
The model file names no subsystems; reactions are grouped by the subsystem or pathway that their identifiers have in BiGG, VMH, KEGG or MetaCyc, so a group may be only a fragment of its pathway.

- H2O + GTP -> Formate + H+ + 7,8-Dihydroneopterin 3'-triphosphate in the cytosol. GTP 7,8-8,9-dihydrolase (EC 3.5.4.16), encoded by 1590_._595_._peg_._2235 or 1590_._595_._peg_._255.
- 1-4-Dihydroxy-2-naphthoate + Farnesylfarnesylgeraniol -> CO2 + PPi + 2-Demethylmenaquinol 8 in the cytosol. 1,4-dihydroxy-2-naphthoate octaprenyltransferase (EC 2.5.1.74), no gene assigned.
- S-Adenosyl-L-methionine + 2-Demethylmenaquinol 8 -> S-Adenosyl-homocysteine + H+ + Menaquinol 8 in the cytosol. S-adenosylmethione:2-demthylmenaquinole methyltransferase (menaquinone 8) (EC 2.1.1.163), no gene assigned.